A KEGG organism pathway
Organism: Cupriavidus sp. DF5525 (Prokaryotes > Bacteria > Betaproteobacteria > Cupriavidus)
Genes are placed on KEGG's reference pathway by orthology. The organism may not use every step.
Only part of this genome's gene assignments is listed here.

[Reactions]
  3-Hydroxyanthranilate => Cinnavalininate. 2 3-Hydroxyanthranilate + 4 Oxygen <=> Cinnavalininate + 2 Superoxide + 2 Hydrogen peroxide + 2 H+ (R02670, EC 1.11.1.21). Catalysed by catalase-peroxidase: katG (ABNX08_016270).
  3-Indoleacetonitrile => Indole-3-acetate. 3-Indoleacetonitrile + 2 H2O <=> Indole-3-acetate + Ammonia (R03093, EC 3.5.5.1). Catalysed by nitrilase: ABNX08_032795.
  2-Oxoadipate => Glutaryl-CoA. 2-Oxoadipate + CoA + NAD+ <=> Glutaryl-CoA + CO2 + NADH + H+ (R01933, EC 1.2.1.-). Catalysed by 2-oxoglutarate dehydrogenase E2 component (dihydrolipoamide succinyltransferase): odhB (ABNX08_014075).

This pathway is Tryptophan metabolism - Cupriavidus sp. DF5525.
KEGG pathway cupd00380
Class: Metabolism > Amino acid metabolism
